# Sulfur cycle - Propioniciclava sp. MC1595
KEGG pathway brt01320
Organism: Propioniciclava sp. MC1595 (Prokaryotes > Bacteria > Actinomycetota > Propioniciclava)
The steps and any description are KEGG's general ones. This genome's genes are matched to them by orthology.
Class: Pathway map

Assimilatory sulfate reduction, sulfate => H2S (module M00176, partly present)
Step 1: Sulfate => Adenylyl sulfate. ATP + Sulfate <=> Diphosphate + Adenylyl sulfate (R00529, EC 2.7.7.4). Catalysed by sulfate adenylyltransferase subunit 1: J4N02_12490; sulfate adenylyltransferase subunit 2: cysD (J4N02_12485).
Step 2: Adenylyl sulfate => 3'-Phosphoadenylyl sulfate. Reaction R00509. No gene is listed for this step.
Step 3: 3'-Phosphoadenylyl sulfate => Sulfite. Thioredoxin + 3'-Phosphoadenylyl sulfate <=> Thioredoxin disulfide + Sulfite + Adenosine 3',5'-bisphosphate (R02021, EC 1.8.4.8). Catalysed by phosphoadenosine phosphosulfate reductase: J4N02_12480.
Step 4: Sulfite => Hydrogen sulfide. Hydrogen sulfide + 6 Oxidized ferredoxin + 3 H2O <=> Sulfite + 6 Reduced ferredoxin + 6 H+ (R00859, EC 1.8.7.1). Catalysed by sulfite reductase (ferredoxin): J4N02_12475.

Further reactions
  Hydrogen sulfide => L-Cysteine. O-Acetyl-L-serine + Hydrogen sulfide <=> L-Cysteine + Acetate (R00897, EC 2.5.1.47). Catalysed by cysteine synthase: cysK (J4N02_11780), cysK (J4N02_15240).

Modules complete in this genome
  Cysteine biosynthesis, serine => cysteine (M00021)
